modelPP_COL (edkerk/pcSecYeastSpecies): Reactions with no subsystem (part 50 of 117)
Organism: Komagataella phaffii GS115
18080 reactions and 849 genes.

reaction | equation | compartment | EC | gene rule | PMID
sulfate adenylyltransferase | H+ + ATP + Sulfate -> Diphosphate + Adenosine 5'-phosphosulfate | cytoplasm | - | PAS_chr1-4_0253 | -
adenylyl-sulfate kinase | ATP + Adenosine 5'-phosphosulfate -> H+ + ADP + 3'-Phosphoadenylyl sulfate | cytoplasm | - | PAS_chr3_0667 | -
3',5'-bisphosphate nucleotidase (paps) | H2O + 3'-Phosphoadenylyl sulfate -> Phosphate + Adenosine 5'-phosphosulfate | cytoplasm | - | PAS_chr2-1_0547 | -
phosphatidylglycerol phosphate phosphatase A, yeast-specific, mitochondrial | H2O + Phosphatidylglycerophosphate, yeast-specific -> Phosphate + Phosphatidylglycerol, yeast-specific | mitochondrion | - | - | -
cardiolipin synthase, yeast-specific, mitochondrial | CDP-diacylglycerol + Phosphatidylglycerol, yeast-specific -> H+ + CMP + Cardiolipin, yeast-specific | mitochondrion | - | PAS_chr3_0570 | -
cardiolipin acylhydrolase | H2O + Cardiolipin, yeast-specific -> H+ + Monolysocardiolipin + Average fatty acid | mitochondrion | - | PAS_chr2-1_0786 | -
monolysocardiolipin acyltransferase | Average acyl-CoA + Monolysocardiolipin -> CoA + Cardiolipin, yeast-specific | mitochondrion | - | PAS_chr3_0845 | -
cardiolipin acylhydrolase | H2O + Cardiolipin, yeast-specific -> H+ + Monolysocardiolipin + Average fatty acid | mitochondrion | - | PAS_chr2-1_0242 | -
acylation of GPI inositol at 2 position, GPI-anchor assembly, step 3 | Palmitoyl-CoA + 6-(alpha-D-glucosaminyl)-1-phosphatidyl-1D-myo-inositol -> CoA + 6-(alpha-D-glucosaminyl)-O-acyl-1-phosphatidyl-1D-myo-inositol | endoplasmic reticulum | - | - | -
nucleoside-diphosphate kinase (ATP:dIDP) | ATP + dIDP -> ADP + dITP | cytoplasm | - | PAS_chr2-2_0059 | -
nucleoside-diphosphate kinase (ATP:dIDP) | ADP + dITP -> ATP + dIDP | cytoplasm | - | PAS_chr2-2_0059 | -
nucleoside-triphosphatase (ITP) | H2O + ITP -> H+ + Phosphate + IDP | cytoplasm | - | PAS_chr1-1_0063 | -
nucleoside-diphosphatase (IDP) | H2O + IDP -> H+ + Phosphate + IMP | cytoplasm | - | PAS_chr1-1_0063 | -
adentylate kinase (ITP) | ADP + IDP -> AMP + ITP | cytoplasm | - | PAS_chr3_0257 | -
adentylate kinase (ITP) | AMP + ITP -> ADP + IDP | cytoplasm | - | PAS_chr3_0257 | -
nucleoside-diphosphate kinase (ATP:IDP) | ATP + IDP -> ADP + ITP | cytoplasm | - | PAS_chr2-2_0059 | -
nucleoside-diphosphate kinase (ATP:IDP) | ADP + ITP -> ATP + IDP | cytoplasm | - | PAS_chr2-2_0059 | -
fatty-acid--CoA ligase (octadecanoate) | CoA + ATP + octadecanoate -> Diphosphate + AMP + Stearoyl-CoA | peroxisome | - | PAS_chr4_0352 | -
peroxisomal acyl-CoA thioesterase | H2O + Stearoyl-CoA -> CoA + H+ + octadecanoate | peroxisome | - | PAS_chr2-1_0545 | -
fatty-acid--CoA ligase (octadecanoate) | CoA + ATP + octadecanoate -> Diphosphate + AMP + Stearoyl-CoA | peroxisome | - | PAS_chr2-1_0545 | -
acyl-CoA oxidase (octadecanoyl-CoA), peroxisomal | Oxygen + Stearoyl-CoA -> H2O2 + trans-Octadec-2-enoyl-CoA | peroxisome | - | PAS_chr1-4_0538 | -
3-hydroxyacyl-CoA dehydratase (3-hydroxyoctadecanoyl-CoA), peroxisomal | H2O + trans-Octadec-2-enoyl-CoA -> (S)-3-Hydroxyoctadecanoyl-CoA | peroxisome | - | PAS_chr2-1_0776 | -
3-hydroxyacyl-CoA dehydratase (3-hydroxyoctadecanoyl-CoA), peroxisomal | (S)-3-Hydroxyoctadecanoyl-CoA -> H2O + trans-Octadec-2-enoyl-CoA | peroxisome | - | PAS_chr2-1_0776 | -
3-hydroxyacyl-CoA dehydratase (3-hydroxyoctadecanoyl-CoA), peroxisomal | H2O + trans-Octadec-2-enoyl-CoA -> (S)-3-Hydroxyoctadecanoyl-CoA | peroxisome | - | PAS_chr4_0338 | -
3-hydroxyacyl-CoA dehydratase (3-hydroxyoctadecanoyl-CoA), peroxisomal | (S)-3-Hydroxyoctadecanoyl-CoA -> H2O + trans-Octadec-2-enoyl-CoA | peroxisome | - | PAS_chr4_0338 | -
3-hydroxyacyl-CoA dehydrogenase (3-oxooctadecanoyl-CoA), peroxisomal | NAD+ + (S)-3-Hydroxyoctadecanoyl-CoA -> H+ + NADH + 3-Oxooctadecanoyl-CoA | peroxisome | - | PAS_chr4_0368 | -
acetyl-CoA acyltransferase (hexadecanoyl-CoA), peroxisomal | CoA + 3-Oxooctadecanoyl-CoA -> Acetyl-CoA + Palmitoyl-CoA | peroxisome | - | PAS_chr2-2_0267 | -
peroxisomal acyl-CoA thioesterase | H2O + Palmitoyl-CoA -> CoA + H+ + Hexadecanoate | peroxisome | - | PAS_chr2-1_0545 | -
fatty-acid--CoA ligase (hexadecanoate), peroxisomal | CoA + ATP + Hexadecanoate -> Diphosphate + AMP + Palmitoyl-CoA | peroxisome | - | PAS_chr4_0352 | -
acyl-CoA oxidase (hexadecanoyl-CoA), peroxisomal | Oxygen + Palmitoyl-CoA -> H2O2 + trans-Hexadec-2-enoyl-CoA | peroxisome | - | PAS_chr1-4_0538 | -
3-hydroxyacyl-CoA dehydratase (3-hydroxyhexadecanoyl-CoA), peroxisomal | H2O + trans-Hexadec-2-enoyl-CoA -> (S)-3-Hydroxyhexadecanoyl-CoA | peroxisome | - | PAS_chr2-1_0776 | -
3-hydroxyacyl-CoA dehydratase (3-hydroxyhexadecanoyl-CoA), peroxisomal | (S)-3-Hydroxyhexadecanoyl-CoA -> H2O + trans-Hexadec-2-enoyl-CoA | peroxisome | - | PAS_chr2-1_0776 | -
3-hydroxyacyl-CoA dehydratase (3-hydroxyhexadecanoyl-CoA), peroxisomal | H2O + trans-Hexadec-2-enoyl-CoA -> (S)-3-Hydroxyhexadecanoyl-CoA | peroxisome | - | PAS_chr4_0338 | -
3-hydroxyacyl-CoA dehydratase (3-hydroxyhexadecanoyl-CoA), peroxisomal | (S)-3-Hydroxyhexadecanoyl-CoA -> H2O + trans-Hexadec-2-enoyl-CoA | peroxisome | - | PAS_chr4_0338 | -
3-hydroxyacyl-CoA dehydrogenase (3-oxohexadecanoyl-CoA), peroxisomal | NAD+ + (S)-3-Hydroxyhexadecanoyl-CoA -> H+ + NADH + 3-Oxohexadecanoyl-CoA | peroxisome | - | PAS_chr4_0368 | -
acetyl-CoA acyltransferase (tetradecanoyl-CoA), peroxisomal | CoA + 3-Oxohexadecanoyl-CoA -> Acetyl-CoA + Tetradecanoyl-CoA | peroxisome | - | PAS_chr2-2_0267 | -
peroxisomal acyl-CoA thioesterase | H2O + Tetradecanoyl-CoA -> CoA + H+ + tetradecanoate | peroxisome | - | PAS_chr2-1_0545 | -
fatty-acid--CoA ligase (tetradecanoate), peroxisomal | CoA + ATP + tetradecanoate -> Diphosphate + AMP + Tetradecanoyl-CoA | peroxisome | - | PAS_chr4_0352 | -
acyl-CpA oxidase (tetradecanoyl-CoA), peroxisomal | Oxygen + Tetradecanoyl-CoA -> H2O2 + trans-Tetradec-2-enoyl-CoA | peroxisome | - | PAS_chr1-4_0538 | -
3-hydroxyacyl-CoA dehydratase (3-hydroxytetradecanoyl-CoA), peroxisomal | H2O + trans-Tetradec-2-enoyl-CoA -> (S)-3-Hydroxytetradecanoyl-CoA | peroxisome | - | PAS_chr2-1_0776 | -
3-hydroxyacyl-CoA dehydratase (3-hydroxytetradecanoyl-CoA), peroxisomal | (S)-3-Hydroxytetradecanoyl-CoA -> H2O + trans-Tetradec-2-enoyl-CoA | peroxisome | - | PAS_chr2-1_0776 | -
3-hydroxyacyl-CoA dehydratase (3-hydroxytetradecanoyl-CoA), peroxisomal | H2O + trans-Tetradec-2-enoyl-CoA -> (S)-3-Hydroxytetradecanoyl-CoA | peroxisome | - | PAS_chr4_0338 | -
3-hydroxyacyl-CoA dehydratase (3-hydroxytetradecanoyl-CoA), peroxisomal | (S)-3-Hydroxytetradecanoyl-CoA -> H2O + trans-Tetradec-2-enoyl-CoA | peroxisome | - | PAS_chr4_0338 | -
3-Hydroxyacyl-CoA dehydrogenase (3-oxotetradecanoyl-CoA), peroxisomal | NAD+ + (S)-3-Hydroxytetradecanoyl-CoA -> H+ + NADH + 3-Oxotetradecanoyl-CoA | peroxisome | - | PAS_chr4_0368 | -
acetyl-CoA C-acetyltransferase (dodecanoyl), peroxisomal | CoA + 3-Oxotetradecanoyl-CoA -> Acetyl-CoA + Dodecanoyl-CoA | peroxisome | - | PAS_chr2-2_0267 | -
peroxisomal acyl-CoA thioesterase | H2O + Dodecanoyl-CoA -> CoA + H+ + Dodecanoate | peroxisome | - | PAS_chr2-1_0545 | -
fatty-acid--CoA ligase (dodecanoate), peroxisomal | CoA + ATP + Dodecanoate -> Diphosphate + AMP + Dodecanoyl-CoA | peroxisome | - | PAS_chr4_0352 | -
acyl-CoA oxidase (dodecanoyl-CoA), peroxisomal | Oxygen + Dodecanoyl-CoA -> H2O2 + trans-Dodec-2-enoyl-CoA | peroxisome | - | PAS_chr1-4_0538 | -
3-hydroxyacyl-CoA dehydratase (3-hydroxydodecanoyl-CoA), peroxisomal | H2O + trans-Dodec-2-enoyl-CoA -> (S)-3-Hydroxydodecanoyl-CoA | peroxisome | - | PAS_chr2-1_0776 | -
3-hydroxyacyl-CoA dehydratase (3-hydroxydodecanoyl-CoA), peroxisomal | (S)-3-Hydroxydodecanoyl-CoA -> H2O + trans-Dodec-2-enoyl-CoA | peroxisome | - | PAS_chr2-1_0776 | -
3-hydroxyacyl-CoA dehydratase (3-hydroxydodecanoyl-CoA), peroxisomal | H2O + trans-Dodec-2-enoyl-CoA -> (S)-3-Hydroxydodecanoyl-CoA | peroxisome | - | PAS_chr4_0338 | -
3-hydroxyacyl-CoA dehydratase (3-hydroxydodecanoyl-CoA), peroxisomal | (S)-3-Hydroxydodecanoyl-CoA -> H2O + trans-Dodec-2-enoyl-CoA | peroxisome | - | PAS_chr4_0338 | -
3-hydroxyacyl-CoA dehydrogenase (3-oxodecanoyl-CoA), peroxisomal | NAD+ + (S)-3-Hydroxydodecanoyl-CoA -> H+ + NADH + 3-Oxododecanoyl-CoA | peroxisome | - | PAS_chr4_0368 | -
acetyl-CoA C-acyltransferase (decanoyl-CoA), peroxisomal | CoA + 3-Oxododecanoyl-CoA -> Acetyl-CoA + Decanoyl-CoA | peroxisome | - | PAS_chr2-2_0267 | -
peroxisomal acyl-CoA thioesterase | H2O + Decanoyl-CoA -> CoA + H+ + Decanoate | peroxisome | - | PAS_chr2-1_0545 | -
fatty-acid--CoA ligase (decanoate), peroxisomal | CoA + ATP + Decanoate -> Diphosphate + AMP + Decanoyl-CoA | peroxisome | - | PAS_chr4_0352 | -
acyl-CoA oxidase (decanoyl-CoA), peroxisomal | Oxygen + Decanoyl-CoA -> H2O2 + trans-Dec-2-enoyl-CoA | peroxisome | - | PAS_chr1-4_0538 | -
3-hydroxyacyl-CoA dehydratase (3-hydroxydecanoyl-CoA), peroxisomal | H2O + trans-Dec-2-enoyl-CoA -> (S)-3-Hydroxydecanoyl-CoA | peroxisome | - | PAS_chr2-1_0776 | -
3-hydroxyacyl-CoA dehydratase (3-hydroxydecanoyl-CoA), peroxisomal | (S)-3-Hydroxydecanoyl-CoA -> H2O + trans-Dec-2-enoyl-CoA | peroxisome | - | PAS_chr2-1_0776 | -
3-hydroxyacyl-CoA dehydratase (3-hydroxydecanoyl-CoA), peroxisomal | H2O + trans-Dec-2-enoyl-CoA -> (S)-3-Hydroxydecanoyl-CoA | peroxisome | - | PAS_chr4_0338 | -
3-hydroxyacyl-CoA dehydratase (3-hydroxydecanoyl-CoA), peroxisomal | (S)-3-Hydroxydecanoyl-CoA -> H2O + trans-Dec-2-enoyl-CoA | peroxisome | - | PAS_chr4_0338 | -
3-hydroxyacyl-CoA dehydrogenase (3-oxodecanoyl-CoA), peroxisomal | NAD+ + (S)-3-Hydroxydecanoyl-CoA -> H+ + NADH + 3-Oxodecanoyl-CoA | peroxisome | - | PAS_chr4_0368 | -
acetyl-CoA C-acetyltransferase (octanoyl-CoA), peroxisomal | CoA + 3-Oxodecanoyl-CoA -> Acetyl-CoA + Octanoyl-CoA | peroxisome | - | PAS_chr2-2_0267 | -
peroxisomal acyl-CoA thioesterase | H2O + Octanoyl-CoA -> CoA + H+ + octanoate | peroxisome | - | PAS_chr2-1_0545 | -
fatty-acid--CoA ligase (octanoate), peroxisomal | CoA + ATP + octanoate -> Diphosphate + AMP + Octanoyl-CoA | peroxisome | - | PAS_chr4_0352 | -
Octanoyl-CoA:oxygen 2-oxidoreductase | Oxygen + Octanoyl-CoA -> H2O2 + trans-Oct-2-enoyl-CoA | peroxisome | - | PAS_chr1-4_0538 | -
3-hydroxyacyl-CoA dehydratase (3-hydroxyoctanoyl-CoA) | H2O + trans-Oct-2-enoyl-CoA -> (S)-Hydroxyoctanoyl-CoA | peroxisome | - | PAS_chr2-1_0776 | -
3-hydroxyacyl-CoA dehydrogenase (3-oxooctanoyl-CoA) | NAD+ + (S)-Hydroxyoctanoyl-CoA -> H+ + NADH + 3-Oxooctanoyl-CoA | peroxisome | - | PAS_chr4_0368 | -
acetyl-CoA C-acyltransferase (hexanoyl-CoA) (r) | CoA + 3-Oxooctanoyl-CoA -> Acetyl-CoA + Hexanoyl-CoA | peroxisome | - | PAS_chr2-1_0776 | -
Hexanoyl-CoA:(acceptor) 2,3-oxidoreductase | Oxygen + Hexanoyl-CoA -> H2O2 + trans-Hex-2-enoyl-CoA | peroxisome | - | PAS_chr1-4_0538 | -
3-hydroxyacyl-CoA dehydratase (3-hydroxyhexanoyl-CoA) | H2O + trans-Hex-2-enoyl-CoA -> (S)-Hydroxyhexanoyl-CoA | peroxisome | - | PAS_chr2-1_0776 | -
3-hydroxyacyl-CoA dehydrogenase (3-oxohexanoyl-CoA) | NAD+ + (S)-Hydroxyhexanoyl-CoA -> H+ + NADH + 3-Oxohexanoyl-CoA | peroxisome | - | PAS_chr4_0368 | -
acetyl-CoA C-acyltransferase (butanoyl-CoA) (r) | CoA + 3-Oxohexanoyl-CoA -> Acetyl-CoA + Butanoyl-CoA | peroxisome | - | PAS_chr2-2_0267 | -
Butanoyl-CoA:oxygen 2-oxidoreductase | Oxygen + Butanoyl-CoA -> H2O2 + Crotonoyl-CoA | peroxisome | - | PAS_chr1-4_0538 | -
3-hydroxyacyl-CoA dehydratase (3-hydroxybutanoyl-CoA) (perioxisome) | H2O + Crotonoyl-CoA -> (S)-3-Hydroxybutanoyl-CoA | peroxisome | - | PAS_chr2-1_0776 | -
3-hydroxyacyl-CoA dehydrogenase (acetoacetyl-CoA) (peroxisome) | NAD+ + (S)-3-Hydroxybutanoyl-CoA -> Acetoacetyl-CoA + H+ + NADH | peroxisome | - | PAS_chr4_0368 | -
3-hydroxyacyl-CoA dehydrogenase (acetoacetyl-CoA) (peroxisome) | NAD+ + (S)-3-Hydroxybutanoyl-CoA -> Acetoacetyl-CoA + H+ + NADH | peroxisome | - | PAS_chr4_0988 | -
3-hydroxyacyl-CoA dehydratase (3-hydroxybutanoyl-CoA) (perioxisome) | H2O + Crotonoyl-CoA -> (S)-3-Hydroxybutanoyl-CoA | peroxisome | - | PAS_chr4_0338 | -
3-hydroxyacyl-CoA dehydrogenase (3-oxohexanoyl-CoA) | NAD+ + (S)-Hydroxyhexanoyl-CoA -> H+ + NADH + 3-Oxohexanoyl-CoA | peroxisome | - | PAS_chr4_0988 | -
3-hydroxyacyl-CoA dehydratase (3-hydroxyhexanoyl-CoA) | H2O + trans-Hex-2-enoyl-CoA -> (S)-Hydroxyhexanoyl-CoA | peroxisome | - | PAS_chr4_0338 | -
acetyl-CoA C-acyltransferase (hexanoyl-CoA) (r) | CoA + 3-Oxooctanoyl-CoA -> Acetyl-CoA + Hexanoyl-CoA | peroxisome | - | PAS_chr1-3_0016 | -
3-hydroxyacyl-CoA dehydrogenase (3-oxooctanoyl-CoA) | NAD+ + (S)-Hydroxyoctanoyl-CoA -> H+ + NADH + 3-Oxooctanoyl-CoA | peroxisome | - | PAS_chr4_0988 | -
3-hydroxyacyl-CoA dehydratase (3-hydroxyoctanoyl-CoA) | H2O + trans-Oct-2-enoyl-CoA -> (S)-Hydroxyoctanoyl-CoA | peroxisome | - | PAS_chr4_0338 | -
acetyl-CoA C-acetyltransferase (octanoyl-CoA), peroxisomal | CoA + 3-Oxodecanoyl-CoA -> Acetyl-CoA + Octanoyl-CoA | peroxisome | - | PAS_chr2-1_0776 | -
acetyl-CoA C-acetyltransferase (octanoyl-CoA), peroxisomal | CoA + 3-Oxodecanoyl-CoA -> Acetyl-CoA + Octanoyl-CoA | peroxisome | - | PAS_chr1-3_0016 | -
3-hydroxyacyl-CoA dehydrogenase (3-oxodecanoyl-CoA), peroxisomal | H+ + NADH + 3-Oxodecanoyl-CoA -> NAD+ + (S)-3-Hydroxydecanoyl-CoA | peroxisome | - | PAS_chr4_0368 | -
3-hydroxyacyl-CoA dehydrogenase (3-oxodecanoyl-CoA), peroxisomal | NAD+ + (S)-3-Hydroxydecanoyl-CoA -> H+ + NADH + 3-Oxodecanoyl-CoA | peroxisome | - | PAS_chr4_0988 | -
3-hydroxyacyl-CoA dehydrogenase (3-oxodecanoyl-CoA), peroxisomal | H+ + NADH + 3-Oxodecanoyl-CoA -> NAD+ + (S)-3-Hydroxydecanoyl-CoA | peroxisome | - | PAS_chr4_0988 | -
3-hydroxyacyl-CoA dehydrogenase (3-oxodecanoyl-CoA), peroxisomal | NAD+ + (S)-3-Hydroxydecanoyl-CoA -> H+ + NADH + 3-Oxodecanoyl-CoA | peroxisome | - | PAS_chr2-1_0776 | -
3-hydroxyacyl-CoA dehydrogenase (3-oxodecanoyl-CoA), peroxisomal | H+ + NADH + 3-Oxodecanoyl-CoA -> NAD+ + (S)-3-Hydroxydecanoyl-CoA | peroxisome | - | PAS_chr2-1_0776 | -
acetyl-CoA C-acyltransferase (decanoyl-CoA), peroxisomal | CoA + 3-Oxododecanoyl-CoA -> Acetyl-CoA + Decanoyl-CoA | peroxisome | - | PAS_chr2-1_0776 | -
acetyl-CoA C-acyltransferase (decanoyl-CoA), peroxisomal | CoA + 3-Oxododecanoyl-CoA -> Acetyl-CoA + Decanoyl-CoA | peroxisome | - | PAS_chr1-3_0016 | -
3-hydroxyacyl-CoA dehydrogenase (3-oxodecanoyl-CoA), peroxisomal | H+ + NADH + 3-Oxododecanoyl-CoA -> NAD+ + (S)-3-Hydroxydodecanoyl-CoA | peroxisome | - | PAS_chr4_0368 | -
3-hydroxyacyl-CoA dehydrogenase (3-oxodecanoyl-CoA), peroxisomal | NAD+ + (S)-3-Hydroxydodecanoyl-CoA -> H+ + NADH + 3-Oxododecanoyl-CoA | peroxisome | - | PAS_chr4_0988 | -
3-hydroxyacyl-CoA dehydrogenase (3-oxodecanoyl-CoA), peroxisomal | H+ + NADH + 3-Oxododecanoyl-CoA -> NAD+ + (S)-3-Hydroxydodecanoyl-CoA | peroxisome | - | PAS_chr4_0988 | -
3-hydroxyacyl-CoA dehydrogenase (3-oxodecanoyl-CoA), peroxisomal | NAD+ + (S)-3-Hydroxydodecanoyl-CoA -> H+ + NADH + 3-Oxododecanoyl-CoA | peroxisome | - | PAS_chr2-1_0776 | -
3-hydroxyacyl-CoA dehydrogenase (3-oxodecanoyl-CoA), peroxisomal | H+ + NADH + 3-Oxododecanoyl-CoA -> NAD+ + (S)-3-Hydroxydodecanoyl-CoA | peroxisome | - | PAS_chr2-1_0776 | -
acetyl-CoA C-acetyltransferase (dodecanoyl), peroxisomal | CoA + 3-Oxotetradecanoyl-CoA -> Acetyl-CoA + Dodecanoyl-CoA | peroxisome | - | PAS_chr2-1_0776 | -
acetyl-CoA C-acetyltransferase (dodecanoyl), peroxisomal | CoA + 3-Oxotetradecanoyl-CoA -> Acetyl-CoA + Dodecanoyl-CoA | peroxisome | - | PAS_chr1-3_0016 | -
3-Hydroxyacyl-CoA dehydrogenase (3-oxotetradecanoyl-CoA), peroxisomal | H+ + NADH + 3-Oxotetradecanoyl-CoA -> NAD+ + (S)-3-Hydroxytetradecanoyl-CoA | peroxisome | - | PAS_chr4_0368 | -
3-Hydroxyacyl-CoA dehydrogenase (3-oxotetradecanoyl-CoA), peroxisomal | NAD+ + (S)-3-Hydroxytetradecanoyl-CoA -> H+ + NADH + 3-Oxotetradecanoyl-CoA | peroxisome | - | PAS_chr4_0988 | -
3-Hydroxyacyl-CoA dehydrogenase (3-oxotetradecanoyl-CoA), peroxisomal | H+ + NADH + 3-Oxotetradecanoyl-CoA -> NAD+ + (S)-3-Hydroxytetradecanoyl-CoA | peroxisome | - | PAS_chr4_0988 | -
3-Hydroxyacyl-CoA dehydrogenase (3-oxotetradecanoyl-CoA), peroxisomal | NAD+ + (S)-3-Hydroxytetradecanoyl-CoA -> H+ + NADH + 3-Oxotetradecanoyl-CoA | peroxisome | - | PAS_chr2-1_0776 | -
3-Hydroxyacyl-CoA dehydrogenase (3-oxotetradecanoyl-CoA), peroxisomal | H+ + NADH + 3-Oxotetradecanoyl-CoA -> NAD+ + (S)-3-Hydroxytetradecanoyl-CoA | peroxisome | - | PAS_chr2-1_0776 | -
acetyl-CoA acyltransferase (tetradecanoyl-CoA), peroxisomal | CoA + 3-Oxohexadecanoyl-CoA -> Acetyl-CoA + Tetradecanoyl-CoA | peroxisome | - | PAS_chr2-1_0776 | -
acetyl-CoA acyltransferase (tetradecanoyl-CoA), peroxisomal | CoA + 3-Oxohexadecanoyl-CoA -> Acetyl-CoA + Tetradecanoyl-CoA | peroxisome | - | PAS_chr1-3_0016 | -
3-hydroxyacyl-CoA dehydrogenase (3-oxohexadecanoyl-CoA), peroxisomal | H+ + NADH + 3-Oxohexadecanoyl-CoA -> NAD+ + (S)-3-Hydroxyhexadecanoyl-CoA | peroxisome | - | PAS_chr4_0368 | -
3-hydroxyacyl-CoA dehydrogenase (3-oxohexadecanoyl-CoA), peroxisomal | NAD+ + (S)-3-Hydroxyhexadecanoyl-CoA -> H+ + NADH + 3-Oxohexadecanoyl-CoA | peroxisome | - | PAS_chr4_0988 | -
3-hydroxyacyl-CoA dehydrogenase (3-oxohexadecanoyl-CoA), peroxisomal | H+ + NADH + 3-Oxohexadecanoyl-CoA -> NAD+ + (S)-3-Hydroxyhexadecanoyl-CoA | peroxisome | - | PAS_chr4_0988 | -
3-hydroxyacyl-CoA dehydrogenase (3-oxohexadecanoyl-CoA), peroxisomal | NAD+ + (S)-3-Hydroxyhexadecanoyl-CoA -> H+ + NADH + 3-Oxohexadecanoyl-CoA | peroxisome | - | PAS_chr2-1_0776 | -
3-hydroxyacyl-CoA dehydrogenase (3-oxohexadecanoyl-CoA), peroxisomal | H+ + NADH + 3-Oxohexadecanoyl-CoA -> NAD+ + (S)-3-Hydroxyhexadecanoyl-CoA | peroxisome | - | PAS_chr2-1_0776 | -
acetyl-CoA acyltransferase (hexadecanoyl-CoA), peroxisomal | CoA + 3-Oxooctadecanoyl-CoA -> Acetyl-CoA + Palmitoyl-CoA | peroxisome | - | PAS_chr2-1_0776 | -
acetyl-CoA acyltransferase (hexadecanoyl-CoA), peroxisomal | CoA + 3-Oxooctadecanoyl-CoA -> Acetyl-CoA + Palmitoyl-CoA | peroxisome | - | PAS_chr1-3_0016 | -
3-hydroxyacyl-CoA dehydrogenase (3-oxooctadecanoyl-CoA), peroxisomal | H+ + NADH + 3-Oxooctadecanoyl-CoA -> NAD+ + (S)-3-Hydroxyoctadecanoyl-CoA | peroxisome | - | PAS_chr4_0368 | -
3-hydroxyacyl-CoA dehydrogenase (3-oxooctadecanoyl-CoA), peroxisomal | NAD+ + (S)-3-Hydroxyoctadecanoyl-CoA -> H+ + NADH + 3-Oxooctadecanoyl-CoA | peroxisome | - | PAS_chr4_0988 | -
3-hydroxyacyl-CoA dehydrogenase (3-oxooctadecanoyl-CoA), peroxisomal | H+ + NADH + 3-Oxooctadecanoyl-CoA -> NAD+ + (S)-3-Hydroxyoctadecanoyl-CoA | peroxisome | - | PAS_chr4_0988 | -
3-hydroxyacyl-CoA dehydrogenase (3-oxooctadecanoyl-CoA), peroxisomal | NAD+ + (S)-3-Hydroxyoctadecanoyl-CoA -> H+ + NADH + 3-Oxooctadecanoyl-CoA | peroxisome | - | PAS_chr2-1_0776 | -
3-hydroxyacyl-CoA dehydrogenase (3-oxooctadecanoyl-CoA), peroxisomal | H+ + NADH + 3-Oxooctadecanoyl-CoA -> NAD+ + (S)-3-Hydroxyoctadecanoyl-CoA | peroxisome | - | PAS_chr2-1_0776 | -
fatty-acid--CoA ligase (octadecenoate) | CoA + ATP + octadecenoate -> Diphosphate + AMP + Octadecenoyl-CoA | peroxisome | - | PAS_chr4_0352 | -
peroxisomal acyl-CoA thioesterase (C18:1) | H2O + Octadecenoyl-CoA -> CoA + H+ + octadecenoate | peroxisome | - | PAS_chr2-1_0545 | -
fatty-acid--CoA ligase (octadecenoate) | CoA + ATP + octadecenoate -> Diphosphate + AMP + Octadecenoyl-CoA | peroxisome | - | PAS_chr2-1_0545 | -
Fatty acid oxidation | 8 Oxygen + 8 H2O + 8 CoA + 8 NAD+ + NADPH + Octadecenoyl-CoA -> 8 H2O2 + 9 Acetyl-CoA + 7 H+ + 8 NADH + NADP | peroxisome | - | PAS_chr1-4_0538 | -
Fatty acid oxidation | 8 Oxygen + 8 H2O + 8 CoA + 8 NAD+ + NADPH + Octadecenoyl-CoA -> 8 H2O2 + 9 Acetyl-CoA + 7 H+ + 8 NADH + NADP | peroxisome | - | PAS_chr1-4_0663 | -
Fatty acid oxidation | 8 Oxygen + 8 H2O + 8 CoA + 8 NAD+ + NADPH + Octadecenoyl-CoA -> 8 H2O2 + 9 Acetyl-CoA + 7 H+ + 8 NADH + NADP | peroxisome | - | PAS_chr3_0975 | -
Fatty acid oxidation | 8 Oxygen + 8 H2O + 8 CoA + 8 NAD+ + NADPH + Octadecenoyl-CoA -> 8 H2O2 + 9 Acetyl-CoA + 7 H+ + 8 NADH + NADP | peroxisome | - | PAS_chr2-2_0267 | -
Fatty acid oxidation | 8 Oxygen + 8 H2O + 8 CoA + 8 NAD+ + NADPH + Octadecenoyl-CoA -> 8 H2O2 + 9 Acetyl-CoA + 7 H+ + 8 NADH + NADP | peroxisome | - | PAS_chr2-1_0776 | -
Fatty acid oxidation | 7 Oxygen + 8 H2O + 8 CoA + 8 NAD+ + Octadecenoyl-CoA -> 7 H2O2 + 9 Acetyl-CoA + 8 H+ + 8 NADH | peroxisome | - | PAS_chr1-4_0538 | -
Fatty acid oxidation | 7 Oxygen + 8 H2O + 8 CoA + 8 NAD+ + Octadecenoyl-CoA -> 7 H2O2 + 9 Acetyl-CoA + 8 H+ + 8 NADH | peroxisome | - | PAS_chr1-4_0663 | -
Fatty acid oxidation | 7 Oxygen + 8 H2O + 8 CoA + 8 NAD+ + Octadecenoyl-CoA -> 7 H2O2 + 9 Acetyl-CoA + 8 H+ + 8 NADH | peroxisome | - | PAS_chr2-2_0267 | -
Fatty acid oxidation | 7 Oxygen + 8 H2O + 8 CoA + 8 NAD+ + Octadecenoyl-CoA -> 7 H2O2 + 9 Acetyl-CoA + 8 H+ + 8 NADH | peroxisome | - | PAS_chr2-1_0776 | -
fatty-acid--CoA ligase (octadecynoate) | CoA + ATP + octadecadienoate -> Diphosphate + AMP + Octadecynoyl-CoA | peroxisome | - | PAS_chr4_0352 | -
peroxisomal acyl-CoA thioesterase (C18:2) | H2O + Octadecynoyl-CoA -> CoA + H+ + octadecadienoate | peroxisome | - | PAS_chr2-1_0545 | -
fatty-acid--CoA ligase (octadecynoate) | CoA + ATP + octadecadienoate -> Diphosphate + AMP + Octadecynoyl-CoA | peroxisome | - | PAS_chr2-1_0545 | -
Fatty acid oxidation | 8 Oxygen + 8 H2O + 8 CoA + 8 NAD+ + Octadecynoyl-CoA + 2 NADPH -> 8 H2O2 + 9 Acetyl-CoA + 6 H+ + 8 NADH + 2 NADP | peroxisome | - | PAS_chr1-4_0538 | -
Fatty acid oxidation | 8 Oxygen + 8 H2O + 8 CoA + 8 NAD+ + Octadecynoyl-CoA + 2 NADPH -> 8 H2O2 + 9 Acetyl-CoA + 6 H+ + 8 NADH + 2 NADP | peroxisome | - | PAS_chr1-4_0663 | -
Fatty acid oxidation | 8 Oxygen + 8 H2O + 8 CoA + 8 NAD+ + Octadecynoyl-CoA + 2 NADPH -> 8 H2O2 + 9 Acetyl-CoA + 6 H+ + 8 NADH + 2 NADP | peroxisome | - | PAS_chr3_0975 | -
Fatty acid oxidation | 8 Oxygen + 8 H2O + 8 CoA + 8 NAD+ + Octadecynoyl-CoA + 2 NADPH -> 8 H2O2 + 9 Acetyl-CoA + 6 H+ + 8 NADH + 2 NADP | peroxisome | - | PAS_chr2-2_0267 | -
Fatty acid oxidation | 8 Oxygen + 8 H2O + 8 CoA + 8 NAD+ + Octadecynoyl-CoA + 2 NADPH -> 8 H2O2 + 9 Acetyl-CoA + 6 H+ + 8 NADH + 2 NADP | peroxisome | - | PAS_chr2-1_0776 | -
Fatty acid oxidation | 7 Oxygen + 8 H2O + 8 CoA + 8 NAD+ + Octadecynoyl-CoA + NADPH -> 7 H2O2 + 9 Acetyl-CoA + 7 H+ + 8 NADH + NADP | peroxisome | - | PAS_chr1-4_0538 | -
Fatty acid oxidation | 7 Oxygen + 8 H2O + 8 CoA + 8 NAD+ + Octadecynoyl-CoA + NADPH -> 7 H2O2 + 9 Acetyl-CoA + 7 H+ + 8 NADH + NADP | peroxisome | - | PAS_chr1-4_0663 | -
Fatty acid oxidation | 7 Oxygen + 8 H2O + 8 CoA + 8 NAD+ + Octadecynoyl-CoA + NADPH -> 7 H2O2 + 9 Acetyl-CoA + 7 H+ + 8 NADH + NADP | peroxisome | - | PAS_chr3_0975 | -
Fatty acid oxidation | 7 Oxygen + 8 H2O + 8 CoA + 8 NAD+ + Octadecynoyl-CoA + NADPH -> 7 H2O2 + 9 Acetyl-CoA + 7 H+ + 8 NADH + NADP | peroxisome | - | PAS_chr2-2_0267 | -
Fatty acid oxidation | 7 Oxygen + 8 H2O + 8 CoA + 8 NAD+ + Octadecynoyl-CoA + NADPH -> 7 H2O2 + 9 Acetyl-CoA + 7 H+ + 8 NADH + NADP | peroxisome | - | PAS_chr2-1_0776 | -
Fatty acid oxidation | 6 Oxygen + 8 H2O + 8 CoA + 8 NAD+ + Octadecynoyl-CoA -> 6 H2O2 + 9 Acetyl-CoA + 8 H+ + 8 NADH | peroxisome | - | PAS_chr1-4_0538 | -
Fatty acid oxidation | 6 Oxygen + 8 H2O + 8 CoA + 8 NAD+ + Octadecynoyl-CoA -> 6 H2O2 + 9 Acetyl-CoA + 8 H+ + 8 NADH | peroxisome | - | PAS_chr1-4_0663 | -
Fatty acid oxidation | 6 Oxygen + 8 H2O + 8 CoA + 8 NAD+ + Octadecynoyl-CoA -> 6 H2O2 + 9 Acetyl-CoA + 8 H+ + 8 NADH | peroxisome | - | PAS_chr2-2_0267 | -
Fatty acid oxidation | 6 Oxygen + 8 H2O + 8 CoA + 8 NAD+ + Octadecynoyl-CoA -> 6 H2O2 + 9 Acetyl-CoA + 8 H+ + 8 NADH | peroxisome | - | PAS_chr2-1_0776 | -
fatty-acid--CoA ligase (octadecatrienoate) | CoA + ATP + (9Z,12Z,15Z)-Octadecatrienoic acid -> Diphosphate + AMP + (9Z,12Z,15Z)-Octadecatrienoyl-CoA | peroxisome | - | PAS_chr4_0352 | -
peroxisomal acyl-CoA thioesterase (C18:3) | H2O + (9Z,12Z,15Z)-Octadecatrienoyl-CoA -> CoA + H+ + (9Z,12Z,15Z)-Octadecatrienoic acid | peroxisome | - | PAS_chr2-1_0545 | -
fatty-acid--CoA ligase (octadecatrienoate) | CoA + ATP + (9Z,12Z,15Z)-Octadecatrienoic acid -> Diphosphate + AMP + (9Z,12Z,15Z)-Octadecatrienoyl-CoA | peroxisome | - | PAS_chr2-1_0545 | -
peroxisomal acyl-CoA thioesterase (C14:1) | H2O + Tetradecenoyl-CoA -> CoA + H+ + tetradecenoate | peroxisome | - | PAS_chr2-1_0545 | -
fatty-acid--CoA ligase (tetradecenoate), peroxisomal | CoA + ATP + tetradecenoate -> Diphosphate + AMP + Tetradecenoyl-CoA | peroxisome | - | PAS_chr4_0352 | -
fatty acid oxidation | 6 Oxygen + 6 H2O + 6 CoA + 6 NAD+ + NADPH + Tetradecenoyl-CoA -> 6 H2O2 + 7 Acetyl-CoA + 5 H+ + 6 NADH + NADP | peroxisome | - | PAS_chr1-4_0538 | -
fatty acid oxidation | 6 Oxygen + 6 H2O + 6 CoA + 6 NAD+ + NADPH + Tetradecenoyl-CoA -> 6 H2O2 + 7 Acetyl-CoA + 5 H+ + 6 NADH + NADP | peroxisome | - | PAS_chr1-4_0663 | -
fatty acid oxidation | 6 Oxygen + 6 H2O + 6 CoA + 6 NAD+ + NADPH + Tetradecenoyl-CoA -> 6 H2O2 + 7 Acetyl-CoA + 5 H+ + 6 NADH + NADP | peroxisome | - | PAS_chr3_0975 | -
fatty acid oxidation | 6 Oxygen + 6 H2O + 6 CoA + 6 NAD+ + NADPH + Tetradecenoyl-CoA -> 6 H2O2 + 7 Acetyl-CoA + 5 H+ + 6 NADH + NADP | peroxisome | - | PAS_chr2-2_0267 | -
fatty acid oxidation | 6 Oxygen + 6 H2O + 6 CoA + 6 NAD+ + NADPH + Tetradecenoyl-CoA -> 6 H2O2 + 7 Acetyl-CoA + 5 H+ + 6 NADH + NADP | peroxisome | - | PAS_chr2-1_0776 | -
Fatty acid oxidation | 5 Oxygen + 6 H2O + 6 CoA + 6 NAD+ + Tetradecenoyl-CoA -> 5 H2O2 + 7 Acetyl-CoA + 6 H+ + 6 NADH | peroxisome | - | PAS_chr1-4_0538 | -
Fatty acid oxidation | 5 Oxygen + 6 H2O + 6 CoA + 6 NAD+ + Tetradecenoyl-CoA -> 5 H2O2 + 7 Acetyl-CoA + 6 H+ + 6 NADH | peroxisome | - | PAS_chr1-4_0663 | -
Fatty acid oxidation | 5 Oxygen + 6 H2O + 6 CoA + 6 NAD+ + Tetradecenoyl-CoA -> 5 H2O2 + 7 Acetyl-CoA + 6 H+ + 6 NADH | peroxisome | - | PAS_chr2-2_0267 | -
Fatty acid oxidation | 5 Oxygen + 6 H2O + 6 CoA + 6 NAD+ + Tetradecenoyl-CoA -> 5 H2O2 + 7 Acetyl-CoA + 6 H+ + 6 NADH | peroxisome | - | PAS_chr2-1_0776 | -
peroxisomal acyl-CoA thioesterase (C16:1) | H2O + Hexadecenoyl-CoA -> CoA + H+ + Hexadecenoate | peroxisome | - | PAS_chr2-1_0545 | -
fatty-acid--CoA ligase (hexadecenoate), peroxisomal | CoA + ATP + Hexadecenoate -> Diphosphate + AMP + Hexadecenoyl-CoA | peroxisome | - | PAS_chr4_0352 | -
Fatty acid oxidation | 7 Oxygen + 7 H2O + 7 CoA + 7 NAD+ + NADPH + Hexadecenoyl-CoA -> 7 H2O2 + 8 Acetyl-CoA + 6 H+ + 7 NADH + NADP | peroxisome | - | PAS_chr1-4_0538 | -
Fatty acid oxidation | 7 Oxygen + 7 H2O + 7 CoA + 7 NAD+ + NADPH + Hexadecenoyl-CoA -> 7 H2O2 + 8 Acetyl-CoA + 6 H+ + 7 NADH + NADP | peroxisome | - | PAS_chr1-4_0663 | -
Fatty acid oxidation | 7 Oxygen + 7 H2O + 7 CoA + 7 NAD+ + NADPH + Hexadecenoyl-CoA -> 7 H2O2 + 8 Acetyl-CoA + 6 H+ + 7 NADH + NADP | peroxisome | - | PAS_chr3_0975 | -
Fatty acid oxidation | 7 Oxygen + 7 H2O + 7 CoA + 7 NAD+ + NADPH + Hexadecenoyl-CoA -> 7 H2O2 + 8 Acetyl-CoA + 6 H+ + 7 NADH + NADP | peroxisome | - | PAS_chr2-2_0267 | -
Fatty acid oxidation | 7 Oxygen + 7 H2O + 7 CoA + 7 NAD+ + NADPH + Hexadecenoyl-CoA -> 7 H2O2 + 8 Acetyl-CoA + 6 H+ + 7 NADH + NADP | peroxisome | - | PAS_chr2-1_0776 | -
Fatty acid oxidation | 6 Oxygen + 7 H2O + 7 CoA + 7 NAD+ + Hexadecenoyl-CoA -> 6 H2O2 + 8 Acetyl-CoA + 7 H+ + 7 NADH | peroxisome | - | PAS_chr1-4_0538 | -
Fatty acid oxidation | 6 Oxygen + 7 H2O + 7 CoA + 7 NAD+ + Hexadecenoyl-CoA -> 6 H2O2 + 8 Acetyl-CoA + 7 H+ + 7 NADH | peroxisome | - | PAS_chr1-4_0663 | -
Fatty acid oxidation | 6 Oxygen + 7 H2O + 7 CoA + 7 NAD+ + Hexadecenoyl-CoA -> 6 H2O2 + 8 Acetyl-CoA + 7 H+ + 7 NADH | peroxisome | - | PAS_chr2-2_0267 | -
Fatty acid oxidation | 6 Oxygen + 7 H2O + 7 CoA + 7 NAD+ + Hexadecenoyl-CoA -> 6 H2O2 + 8 Acetyl-CoA + 7 H+ + 7 NADH | peroxisome | - | PAS_chr2-1_0776 | -
peroxisomal acyl-CoA thioesterase (c26:0) | H2O + Hexacosanoyl-CoA -> CoA + H+ + hexacosanoate | peroxisome | - | PAS_chr2-1_0545 | -
fatty-acid--CoA ligase (n-C26:0), peroxisomal | CoA + ATP + hexacosanoate -> Diphosphate + AMP + Hexacosanoyl-CoA | peroxisome | - | PAS_chr1-4_0080 | -
acyl-CoA oxidase (hexacanoyl-CoA), peroxisomal | Oxygen + Hexacosanoyl-CoA -> H2O2 + trans-hexacosa-2-enoyl-CoA | peroxisome | - | PAS_chr1-4_0538 | -
3-hydroxyacyl-CoA dehydratase (3-hydroxyhexacosyl-CoA), peroxisomal | H2O + trans-hexacosa-2-enoyl-CoA -> (S)-3-Hydroxyhexacosyl-CoA | peroxisome | - | PAS_chr2-1_0776 | -
3-hydroxyacyl-CoA dehydratase (3-hydroxyhexacosyl-CoA), peroxisomal | (S)-3-Hydroxyhexacosyl-CoA -> H2O + trans-hexacosa-2-enoyl-CoA | peroxisome | - | PAS_chr2-1_0776 | -
3-hydroxyacyl-CoA dehydratase (3-hydroxyhexacosyl-CoA), peroxisomal | H2O + trans-hexacosa-2-enoyl-CoA -> (S)-3-Hydroxyhexacosyl-CoA | peroxisome | - | PAS_chr4_0338 | -
3-hydroxyacyl-CoA dehydratase (3-hydroxyhexacosyl-CoA), peroxisomal | (S)-3-Hydroxyhexacosyl-CoA -> H2O + trans-hexacosa-2-enoyl-CoA | peroxisome | - | PAS_chr4_0338 | -
3-hydroxyacyl-CoA dehydrogenase (3-oxohexacosyl-CoA), peroxisomal | NAD+ + (S)-3-Hydroxyhexacosyl-CoA -> H+ + NADH + 3-Oxohexacosyl-CoA | peroxisome | - | PAS_chr4_0368 | -
acetyl-CoA acyltransferase (tetracosanoyl-CoA), peroxisomal | CoA + 3-Oxohexacosyl-CoA -> Acetyl-CoA + Tetracosanoyl-CoA | peroxisome | - | PAS_chr2-2_0267 | -
peroxisomal acyl-CoA thioesterase | H2O + Tetracosanoyl-CoA -> CoA + H+ + tetracosanoate | peroxisome | - | PAS_chr2-1_0545 | -
fatty-acid--CoA ligase (n-C24:0), peroxisomal | CoA + ATP + tetracosanoate -> Diphosphate + AMP + Tetracosanoyl-CoA | peroxisome | - | PAS_chr1-4_0080 | -
Docosanoyl-CoA[x]:oxygen 2-oxidoreductase | Oxygen + Tetracosanoyl-CoA -> H2O2 + trans-Tetracosa-2-enoyl-CoA | peroxisome | - | PAS_chr1-4_0538 | -
3-hydroxyacyl-CoA dehydratase (3-hydroxyisobutyryl-CoA) (mitochondria) | H2O + trans-Tetracosa-2-enoyl-CoA -> 3-Hydroxytetracosanoyl-CoA | peroxisome | - | PAS_chr4_0338 | -
(S)-3-Hydroxydocosanoyl-CoA:NAD+ oxidoreductase | NAD+ + 3-Hydroxytetracosanoyl-CoA -> H+ + NADH + 3-oxotetracosanoyl-CoA | peroxisome | - | PAS_chr4_0368 | -
Docosanoyl-CoA:acetyl-CoA C-acyltransferase | CoA + 3-oxotetracosanoyl-CoA -> Acetyl-CoA + Docosanoyl-CoA | peroxisome | - | PAS_chr1-4_0538 | -
Docosanoyl-CoA[x]:oxygen 2-oxidoreductase | Oxygen + Docosanoyl-CoA -> H2O2 + trans-Docosa-2-enoyl-CoA | peroxisome | - | PAS_chr1-4_0538 | -
(S)-3-Hydroxydocosanoyl-CoA hydro-lyase | H2O + trans-Docosa-2-enoyl-CoA -> 3-Hydroxydocosanoyl-CoA | peroxisome | - | PAS_chr4_0338 | -
(S)-3-Hydroxydocosanoyl-CoA:NAD+ oxidoreductase | NAD+ + 3-Hydroxydocosanoyl-CoA -> H+ + NADH + 3-oxodocosanoyl-CoA | peroxisome | - | PAS_chr4_0368 | -
Docosanoyl-CoA:acetyl-CoA C-acyltransferase | CoA + 3-oxodocosanoyl-CoA -> Acetyl-CoA + Eicosanoyl-CoA | peroxisome | - | PAS_chr1-4_0538 | -
Eicosanoyl-CoA:oxygen 2-oxidoreductase | Oxygen + Eicosanoyl-CoA -> H2O2 + trans-Eicosa-2-enoyl-CoA | peroxisome | - | PAS_chr1-4_0538 | -
(S)-3-Hydroxyeicosanoyl-CoA hydro-lyase | H2O + trans-Eicosa-2-enoyl-CoA -> 3-Hydroxyeicosanoyl-CoA | peroxisome | - | PAS_chr4_0338 | -
(S)-3-Hydroxyeicosanoyl-CoA:NAD+ oxidoreductase | NAD+ + 3-Hydroxyeicosanoyl-CoA -> H+ + NADH + 3-oxoicosanoyl-CoA | peroxisome | - | PAS_chr4_0368 | -
Eicosanoyl-CoA:acetyl-CoA C-acyltransferase | CoA + 3-oxoicosanoyl-CoA -> Acetyl-CoA + Stearoyl-CoA | peroxisome | - | PAS_chr1-4_0538 | -
(S)-3-Hydroxyeicosanoyl-CoA:NAD+ oxidoreductase | NAD+ + 3-Hydroxyeicosanoyl-CoA -> H+ + NADH + 3-oxoicosanoyl-CoA | peroxisome | - | PAS_chr4_0988 | -
(S)-3-Hydroxydocosanoyl-CoA:NAD+ oxidoreductase | NAD+ + 3-Hydroxydocosanoyl-CoA -> H+ + NADH + 3-oxodocosanoyl-CoA | peroxisome | - | PAS_chr4_0988 | -
(S)-3-Hydroxydocosanoyl-CoA:NAD+ oxidoreductase | NAD+ + 3-Hydroxytetracosanoyl-CoA -> H+ + NADH + 3-oxotetracosanoyl-CoA | peroxisome | - | PAS_chr4_0988 | -
acetyl-CoA acyltransferase (tetracosanoyl-CoA), peroxisomal | CoA + 3-Oxohexacosyl-CoA -> Acetyl-CoA + Tetracosanoyl-CoA | peroxisome | - | PAS_chr2-1_0776 | -
acetyl-CoA acyltransferase (tetracosanoyl-CoA), peroxisomal | CoA + 3-Oxohexacosyl-CoA -> Acetyl-CoA + Tetracosanoyl-CoA | peroxisome | - | PAS_chr1-3_0016 | -
3-hydroxyacyl-CoA dehydrogenase (3-oxohexacosyl-CoA), peroxisomal | H+ + NADH + 3-Oxohexacosyl-CoA -> NAD+ + (S)-3-Hydroxyhexacosyl-CoA | peroxisome | - | PAS_chr4_0368 | -
3-hydroxyacyl-CoA dehydrogenase (3-oxohexacosyl-CoA), peroxisomal | NAD+ + (S)-3-Hydroxyhexacosyl-CoA -> H+ + NADH + 3-Oxohexacosyl-CoA | peroxisome | - | PAS_chr4_0988 | -
3-hydroxyacyl-CoA dehydrogenase (3-oxohexacosyl-CoA), peroxisomal | H+ + NADH + 3-Oxohexacosyl-CoA -> NAD+ + (S)-3-Hydroxyhexacosyl-CoA | peroxisome | - | PAS_chr4_0988 | -
3-hydroxyacyl-CoA dehydrogenase (3-oxohexacosyl-CoA), peroxisomal | NAD+ + (S)-3-Hydroxyhexacosyl-CoA -> H+ + NADH + 3-Oxohexacosyl-CoA | peroxisome | - | PAS_chr2-1_0776 | -
3-hydroxyacyl-CoA dehydrogenase (3-oxohexacosyl-CoA), peroxisomal | H+ + NADH + 3-Oxohexacosyl-CoA -> NAD+ + (S)-3-Hydroxyhexacosyl-CoA | peroxisome | - | PAS_chr2-1_0776 | -
1-diphosphoinositol-2,3,4,5,6-pentakisphosphate diphosphohydrolase | H2O + 1-diphosinositol pentakisphosphate -> 2 H+ + Phosphate + myo-Inositol hexakisphosphate | cytoplasm | - | PAS_chr1-1_0005 | -
1-diphosphoinositol-2,3,4,5,6-pentakisphosphate synthase | H+ + ATP + myo-Inositol hexakisphosphate -> ADP + 1-diphosinositol pentakisphosphate | cytoplasm | - | PAS_chr1-1_0005 | -
1-diphosphoinositol-2,3,4,5,6-pentakisphosphate kinase (1,5-bis(diphospho)inositol-2,3,4,6-tetrakisphosphate forming) | ATP + 1-diphosinositol pentakisphosphate -> ADP + 1,5-bis(diphospho)-1D-myo-inositol 2,3,4,6-tetrakisphosphate | cytoplasm | - | PAS_chr1-1_0005 | -
1,5-bis(diphospho)inositol-2,3,4,6-tetrakisphosphate hydrolase to 1-diphosphoinositol-2,3,4,5,6-pentakisphosphate | H2O + 1,5-bis(diphospho)-1D-myo-inositol 2,3,4,6-tetrakisphosphate -> H+ + Phosphate + 1-diphosinositol pentakisphosphate | cytoplasm | - | PAS_chr1-1_0005 | -
1,5-bis(diphospho)inositol-2,3,4,6-tetrakisphosphate hydrolase (5-diphosphoinositol-1,2,3,4,6-pentakisphosphate forming) | H2O + 1,5-bis(diphospho)-1D-myo-inositol 2,3,4,6-tetrakisphosphate -> H+ + Phosphate + 5-Diphosphoinositol pentakisphosphate | cytoplasm | - | PAS_chr1-1_0005 | -
5-diphosphoinositol-1,2,3,4,6-pentakisphosphate kinase (1,5-bis(diphospho)inositol-2,3,4,6-tetrakisphosphate forming) | ATP + 5-Diphosphoinositol pentakisphosphate -> ADP + 1,5-bis(diphospho)-1D-myo-inositol 2,3,4,6-tetrakisphosphate | cytoplasm | - | PAS_chr1-1_0005 | -
5-diphosphoinositol-1,2,3,4,6-pentakisphosphate kinase (3,5-bis(diphospho)inositol-1,2,4,6-tetrakisphosphate forming) | ATP + 5-Diphosphoinositol pentakisphosphate -> ADP + 3,5-bisdiphosphoinositol-1D-myo-inositol 2,3,4,6-tetrakisphosphate | cytoplasm | - | PAS_chr1-1_0005 | -
3,5-bis(diphospho)inositol-1,2,4,6-tetrakisphosphate hydrolase (3-diphosphoinositol-1,2,4,5,6-pentakisphosphate forming) | H2O + 3,5-bisdiphosphoinositol-1D-myo-inositol 2,3,4,6-tetrakisphosphate -> H+ + Phosphate + 5-diphospho-1D-myo-inositol pentakisphosphate | cytoplasm | - | PAS_chr1-1_0005 | -
3-diphosphoinositol-2,3,4,5,6-pentakisphosphate diphosphohydrolase | H2O + 5-diphospho-1D-myo-inositol pentakisphosphate -> 2 H+ + Phosphate + myo-Inositol hexakisphosphate | cytoplasm | - | PAS_chr1-1_0005 | -
3-diphosphoinositol-2,3,4,5,6-pentakisphosphate synthase | H+ + ATP + myo-Inositol hexakisphosphate -> ADP + 5-diphospho-1D-myo-inositol pentakisphosphate | cytoplasm | - | PAS_chr1-1_0005 | -
3-diphosphoinositol-1,2,4,5,6-pentakisphosphate kinase (3,5-bis(diphospho)inositol-1,2,4,6-tetrakisphosphate forming) | ATP + 5-diphospho-1D-myo-inositol pentakisphosphate -> ADP + 3,5-bisdiphosphoinositol-1D-myo-inositol 2,3,4,6-tetrakisphosphate | cytoplasm | - | PAS_chr1-1_0005 | -
3,5-bis(diphospho)inositol-1,2,4,6-tetrakisphosphate hydrolase (5-diphosphoinositol-1,2,3,4,6-pentakisphosphate forming) | H2O + 3,5-bisdiphosphoinositol-1D-myo-inositol 2,3,4,6-tetrakisphosphate -> H+ + Phosphate + 5-Diphosphoinositol pentakisphosphate | cytoplasm | - | PAS_chr1-1_0005 | -
5-diphosphoinositol-1,2,3,4,6-pentakisphosphate diphosphohydrolase | H2O + 5-Diphosphoinositol pentakisphosphate -> 2 H+ + Phosphate + myo-Inositol hexakisphosphate | cytoplasm | - | PAS_chr3_0281 | -
5-diphosphoinositol-1,2,3,4,6-pentakisphosphate synthase | H+ + ATP + myo-Inositol hexakisphosphate -> ADP + 5-Diphosphoinositol pentakisphosphate | cytoplasm | - | PAS_chr1-4_0293 | -
adentylate kinase (ITP), mitochondrial | AMP + ITP -> ADP + IDP | mitochondrion | - | PAS_chr2-1_0111 | -
adentylate kinase (ITP), mitochondrial | ADP + IDP -> AMP + ITP | mitochondrion | - | PAS_chr2-1_0111 | -
L-allo-threonine dehydrogenase | NADP + L-Allo-threonine -> H+ + NADPH + L-2-Amino-3-oxobutanoate | cytoplasm | - | PAS_chr3_0349 | -
L-allo-threonine dehydrogenase | H+ + NADPH + L-2-Amino-3-oxobutanoate -> NADP + L-Allo-threonine | cytoplasm | - | PAS_chr3_0349 | -
L-allo-Threonine Aldolase | L-Allo-threonine -> Glycine + Acetaldehyde | cytoplasm | - | PAS_chr4_0112 | -
dihydrofolate reductase, mitochondrial | H+ + NADPH + 7,8-Dihydrofolate -> NADP + Tetrahydrofolate | mitochondrion | - | PAS_chr1-4_0697 | -
Itaconate--CoA ligase (ADP-forming), mitochondrial | ATP + CoA + Itaconate -> Phosphate + ADP + Itaconyl-CoA | mitochondrion | - | PAS_chr2-2_0407 and PAS_chr3_0831 | -
Itaconate--CoA ligase (ADP-forming), mitochondrial | Phosphate + ADP + Itaconyl-CoA -> ATP + CoA + Itaconate | mitochondrion | - | PAS_chr2-2_0407 and PAS_chr3_0831 | -
diphosphoinositol-1,3,4,6-tetrakisphosphate diphosphohydrolase | H2O + Diphosphoinositol tetrakisphosphate -> H+ + Phosphate + 1D-myo-Inositol 1,3,4,5,6-pentakisphosphate | cytoplasm | - | PAS_chr3_0281 | -
diphosphoinositol-1,3,4,6-tetrakisphosphate synthase | ATP + 1D-myo-Inositol 1,3,4,5,6-pentakisphosphate -> ADP + Diphosphoinositol tetrakisphosphate | cytoplasm | - | PAS_chr1-4_0293 | -
purine-nucleoside phosphorylase (Adenosine), mitochondrial | Phosphate + Adenosine -> Adenine + alpha-D-Ribose 1-phosphate | mitochondrion | - | PAS_chr1-1_0132 | -